# De Novo Triacylglycerol Biosynthesis TG(a-21:0/i-12:0/i-20:0) (SMP0038412, PW039316)

Organism: Homo sapiens
Category: Metabolic

## Reactions and transport
1. NADH + Dihydroxyacetone phosphate + Hydrogen Ion => NAD + Glycerol 3-phosphate; enzyme: Glycerol-3-phosphate dehydrogenase [NAD(+)], cytoplasmic (GPD1)
2. Anteisoheneicosanoyl-CoA + Glycerol 3-phosphate => Coenzyme A + LPA(a-21:0/0:0); enzyme: Glycerol-3-phosphate acyltransferase 1, mitochondrial (GPAM)
3. Isododecanoyl-CoA + LPA(a-21:0/0:0) => Coenzyme A + PA(a-21:0/i-12:0); enzyme: 1-acyl-sn-glycerol-3-phosphate acyltransferase alpha (AGPAT1)
4. Water + PA(a-21:0/i-12:0) => DG(a-21:0/i-12:0/0:0) + Phosphate; enzyme: Phosphatidate phosphatase LPIN1 (LPIN1)
5. DG(a-21:0/i-12:0/0:0) + Isoeicosanoyl-CoA => Coenzyme A + TG(a-21:0/i-12:0/i-20:0); enzyme: Diacylglycerol O-acyltransferase 1 (DGAT1)

## Linked pathways
Glycolysis via Dihydroxyacetone phosphate

## Proteins
Glycerol-3-phosphate acyltransferase 1, mitochondrial (GPAM, Q9HCL2); Glycerol-3-phosphate dehydrogenase [NAD(+)], cytoplasmic (GPD1, P21695); 1-acyl-sn-glycerol-3-phosphate acyltransferase alpha (AGPAT1, Q99943); Diacylglycerol O-acyltransferase 1 (DGAT1, O75907); Phosphatidate phosphatase LPIN1 (LPIN1, Q14693)

## Metabolites
Anteisoheneicosanoyl-CoA; Coenzyme A; DG(a-21:0/i-12:0/0:0); Dihydroxyacetone phosphate; Glycerol 3-phosphate; Hydrogen Ion; Isododecanoyl-CoA; Isoeicosanoyl-CoA; LPA(a-21:0/0:0); NAD; NADH; PA(a-21:0/i-12:0); Phosphate; TG(a-21:0/i-12:0/i-20:0); Water

## Description
A triglyceride (TG, triacylglycerol, TAG, or triacylglyceride) is an ester derived from glycerol and three fatty acids. Triglycerides are the main constituents of body fat in humans and other animals, as well as vegetable fat. They are also present in the blood to enable the bidirectional transference of adipose fat and blood glucose from the liver, and are a major component of human skin oils. (Wikipedia) De novo biosynthesis of triglycerides is also known as the phosphatidic acid pathway, and it is mainly associated with the liver and adipose tissue. All membrane-localized enzymes are coloured dark green in the image. First, dihydroxyacetone phosphate (or glycerone phosphate) from glycolysis is used by the cytosolic enzyme glycerol-3-phosphate dehydrogenase [NAD(+)] to synthesize sn-glycerol 3-phosphate. Second, the mitochondrial outer membrane enzyme glycerol-3-phosphate acyltransferase esterifies an acyl-group to the sn-1 position of sn-glycerol 3-phosphate to form 1-acyl-sn-glycerol 3-phosphate (lysophosphatidic acid or LPA). The next three steps are localized to the endoplasmic reticulum membrane. The enzyme 1-acyl-sn-glycerol-3-phosphate acyltransferase converts LPA into phosphatidic acid (1,2-diacyl-sn-glycerol 3-phosphate) by esterifying an acyl-group to the sn-2 position of the glycerol backbone. Next, magnesium-dependent phosphatidate phosphatase catalyzes the conversion of phosphatidic acid into diacylglycerol. Last, the enzyme diacylglycerol O-acyltransferase synthesizes triacylglycerol from diacylglycerol and a fatty acyl-CoA.

## References
PMID 18238778, PMID 21873652, PMID 16214399, PMID 8944226, PMID 24549054, PMID 7772607, PMID 14702039, PMID 17974005